Tyrosine metabolism - Corynebacterium ulcerans BR-AD22
KEGG pathway cul00350
Organism: Corynebacterium ulcerans BR-AD22 (Prokaryotes > Bacteria > Actinomycetota > Corynebacterium)
The steps and any description are KEGG's general ones. This genome's genes are matched to them by orthology.
Class: Metabolism > Amino acid metabolism

[Reactions]
- L-Tyrosine <=> 3-(4-Hydroxyphenyl)pyruvate. L-Tyrosine + 2-Oxoglutarate <=> 3-(4-Hydroxyphenyl)pyruvate + L-Glutamate (R00734, EC 2.6.1.9). Catalysed by histidinol-phosphate aminotransferase: CULC22_00165, hisC (CULC22_01479), cobC (CULC22_01593).
- 3-Fumarylpyruvate => Pyruvate + Fumarate. 3-Fumarylpyruvate + H2O <=> Fumarate + Pyruvate (R01085, EC 3.7.1.5). Catalysed by acylpyruvate hydrolase: faa (CULC22_00199).
- Succinate semialdehyde => Succinate. Succinate semialdehyde + NAD+ + H2O <=> Succinate + NADH + H+ (R00713, EC 1.2.1.16). Catalysed by succinate-semialdehyde dehydrogenase / glutarate-semialdehyde dehydrogenase: CULC22_00695, CULC22_02162, gapD (CULC22_02309), CULC22_02312.
- Succinate semialdehyde => Succinate. Succinate semialdehyde + NADP+ + H2O <=> Succinate + NADPH + H+ (R00714, EC 1.2.1.16, 1.2.1.79). Catalysed by succinate-semialdehyde dehydrogenase / glutarate-semialdehyde dehydrogenase: CULC22_00695, CULC22_02162, gapD, CULC22_02312.
- 3,4-Dihydroxyphenylethyleneglycol <=> 3,4-Dihydroxymandelaldehyde. 3,4-Dihydroxyphenylethyleneglycol + NAD+ <=> 3,4-Dihydroxymandelaldehyde + NADH + H+ (R04880, EC 1.1.1.1). Catalysed by alcohol dehydrogenase, propanol-preferring: CULC22_02122.

[Compounds on the reference map, across all species]
Pyruvate; Succinate; L-Tyrosine; Fumarate; Phenol; Acetoacetate; Succinate semialdehyde; 3,4-Dihydroxy-L-phenylalanine; Tyramine; Hydroquinone; Homogentisate; L-Noradrenaline; 2,5-Dihydroxybenzoate; 4-Hydroxyphenylacetate; L-Adrenaline; 4-Coumarate; Dopaquinone; 4-Maleylacetoacetate; 3,5-Diiodo-L-tyrosine; 4-Fumarylacetoacetate; 3,4-Dihydroxyphenylacetate; 3-(4-Hydroxyphenyl)pyruvate; Maleic acid; L-Dopachrome; Thyroxine; Rosmarinate; Maleylpyruvate; N-Methyltyramine; Triiodothyronine; 3-Fumarylpyruvate; 3-Iodo-L-tyrosine; 2-Oxohept-3-enedioate; 4-Chlorophenylacetate; Dopamine; 4-Hydroxyphenylacetaldehyde; (R)-3-(4-Hydroxyphenyl)lactate; 3,4-Dihydroxyphenylacetaldehyde; 3-(3,4-Dihydroxyphenyl)pyruvate; 5-Carboxy-2-oxohept-3-enedioate; 5,6-Dihydroxyindole-2-carboxylate; 5-Carboxymethyl-2-hydroxymuconate; 3-Amino-3-(4-hydroxyphenyl)propanoate; 2-Hydroxy-5-carboxymethylmuconate semialdehyde; 4-(L-Alanin-3-yl)-2-hydroxy-cis,cis-muconate 6-semialdehyde; 5-(L-Alanin-3-yl)-2-hydroxy-cis,cis-muconate 6-semialdehyde; 4-Hydroxyphenylacetyl-CoA; 2-Hydroxy-3-(4-hydroxyphenyl)propenoate; 3,4-Dihydroxyphenylethyleneglycol; 3,4-Dihydroxymandelaldehyde; 5,6-Dihydroxyindole; Indole-5,6-quinone; 3,4-Dihydroxymandelate; 3-Methoxy-4-hydroxyphenylacetaldehyde; Homovanillate; 3-Methoxy-4-hydroxyphenylglycolaldehyde; 3-Methoxy-4-hydroxymandelate; Gentisate aldehyde; 3-Methoxytyramine; L-Metanephrine; L-Normetanephrine; 3-Hydroxyphenylacetate; 3-Methoxy-4-hydroxyphenylethyleneglycol; 4-Hydroxyphenylacetylglutamic acid; p-Hydroxyphenylacetylglycine; 2-Hydroxyhepta-2,4-dienedioate; 2-Carboxy-2,3-dihydro-5,6-dihydroxyindole; 4-Hydroxyphenylethanol; Salidroside; Stizolobate; Stizolobinate; Hordenine; 2,4-Dihydroxyhept-2-enedioate; 3,4-Dihydroxyphenylpropanoate; Cysteinyldopa; Phaeomelanin; Eumelanin; 5,6-Indolequinone-2-carboxylic acid; (R)-3-(3,4-Dihydroxyphenyl)lactate; Atromentin

[Related pathways]
- Citrate cycle (TCA cycle); Phenylalanine, tyrosine and tryptophan biosynthesis; Pyruvate metabolism; Butanoate metabolism
